One subsystem of Generic genome-scale metabolic model of Homo sapiens (QuantitativeBiology/ai-hackathon-humangem), a genome-scale metabolic model of Homo sapiens: 52 reactions and 57 genes.

reaction | equation | compartment | EC | gene rule | PMID
methylmalonyl-CoA decarboxylase | H+ + methylmalonyl-CoA → CO2 + propanoyl-CoA | cytosol | 4.1.1.9 | MLYCD | 12123667, 12955715
methylmalonyl-CoA decarboxylase, peroxisomal | H+ + methylmalonyl-CoA → CO2 + propanoyl-CoA | peroxisome | 4.1.1.9 | MLYCD | 12123667, 12955715
L-Valine:2-oxoglutarate aminotransferase | AKG + valine → 3-methyl-2-oxobutyrate + glutamate | cytosol | 2.6.1.42 | BCAT1 | -
Formation of 2-Hydroxy-Isovalerate | 3-methyl-2-oxobutyrate + H+ + NADH ⇌ NAD+ + 2-Hydroxy-Isovalerate | cytosol | 1.1.1.27 | LDHA or LDHB or LDHC or LDHAL6A | 26014429, 26059096
(S)-3-Hydroxyisobutyryl-CoA hydro-lyase | H2O + methacrylyl-CoA → 3-hydroxyisobutyryl-CoA | mitochondria | 4.2.1.17 | ECHS1 | 10671535, 12467702
3-Hydroxy-2-methylpropanoyl-CoA hydrolase | 3-hydroxyisobutyryl-CoA + H2O → 3-hydroxyisobutyrate + CoA + H+ | mitochondria | 3.1.2.4 | HIBCH | 11580916, 8188708, 8824301
3-Hydroxy-2-methylpropanoate:NAD+ oxidoreductase | 3-hydroxyisobutyrate + NAD+ → 2-methyl-3-oxopropanoate + H+ + NADH | mitochondria | 1.1.1.31, 1.1.1.35 | HSD17B10 or HIBADH | 10329704, 10989433, 16466957, 16794601, 6773478, 8313870, 8687463
(S)-Methylmalonate semialdehyde:NAD+ oxidoreductase | 2-methyl-3-oxopropanoate + H2O + NAD+ → 2 H+ + methylmalonate + NADH | mitochondria | 1.2.1.3, 1.2.3.1 | ALDH3A2 or ALDH2 or ALDH1B1 or AOX1 or ALDH9A1 or ALDH7A1 | 10947204, 10989432, 1527093, 16683190, 8120000, 8155713, 8634152, 9787093
(S)-methylmalonyl-CoA hydrolase | H2O + methylmalonyl-CoA ⇌ CoA + H+ + methylmalonate | mitochondria | 3.1.2.17 | - | 3071714, 6885824
(S)-Methylmalonyl-CoA hydrolase | CoA + H+ + methylmalonate → (R)-methylmalonyl-CoA + H2O | mitochondria | 3.1.2.17, 1.2.1.18 | ALDH6A1 | 3071714, 6885824
(R)-Methylmalonyl-CoA CoA-carbonylmutase | (R)-methylmalonyl-CoA → succinyl-CoA | mitochondria | 5.4.99.2 | MMUT | 2453061, 6124211, 9285782
aldehyde dehydrogenase (2-methyl-3-oxopropanoate) | 2-methyl-3-oxopropanoate + CoA + NAD+ → (R)-methylmalonyl-CoA + H+ + NADH | mitochondria | 1.2.1.18 | ALDH6A1 | 10989432, 2768248
(S)-3-amino-2-methylpropionate transaminase (2-methyl-3-oxopropanoate) | 2-methyl-3-oxopropanoate + glutamate ⇌ AKG + D-3-amino-isobutanoate | mitochondria | 2.6.1.22, 2.6.1.40 | AGXT2 or ABAT | 5773299
L-Valine:2-oxoglutarate aminotransferase | AKG + valine → 3-methyl-2-oxobutyrate + glutamate | mitochondria | 2.6.1.42 | BCAT2 | 12234469, 12504794, 8938168, 9681479, 974100
branched chain keto acid dehydrogenase E1 (3-methyl-2-oxobutyrate) | 3-methyl-2-oxobutyrate + H+ + thiamin-PP → CO2 + 2-(2-methyl-1-hydroxypropyl)thiamine diphosphate | mitochondria | 1.2.4.4 | BCKDHA and BCKDHB | 29752936
lipoamide to S-(2-methylpropanoyl)... conversion | lipoamide + 2-(2-methyl-1-hydroxypropyl)thiamine diphosphate → S-(2-methylpropanoyl)-dihydrolipoamide + thiamin-PP | mitochondria | 1.2.4.4 | BCKDHB and DBT and BCKDHA | 11839747, 12387880, 15576032
dihydrolipoamide branched chain transacylase E2 | CoA + S-(2-methylpropanoyl)-dihydrolipoamide ⇌ dihydrolipoamide + isobutyryl-CoA | mitochondria | 2.3.1.168 | DBT | 9665099, 2699399, 9665099, 2699399
branched chain keto acid dehydrogenase E1 (2-oxo-3-methylvalerate) | 2-oxo-3-methylvalerate + H+ + thiamin-PP → CO2 + 2-(2-methyl-1-hydroxybutyl)thiamine diphosphate | mitochondria | 1.2.4.4 | BCKDHA and BCKDHB | 29752936
lipoamide to S-(2-methylbutanoyl)... conversion | lipoamide + 2-(2-methyl-1-hydroxybutyl)thiamine diphosphate → S-(2-methylbutanoyl)-dihydrolipoamide + thiamin-PP | mitochondria | 1.2.4.4 | BCKDHB and DBT and BCKDHA | 11839747, 12387880, 15576032
dihydrolipoamide branched chain transacylase E2 | CoA + S-(2-methylbutanoyl)-dihydrolipoamide → 2-methylbutyryl-CoA + dihydrolipoamide | mitochondria | 2.3.1.168 | DBT | 1943690
branched chain keto acid dehydrogenase E1 (4-methyl-2-oxopentanoate) | 4-methyl-2-oxopentanoate + H+ + thiamin-PP → CO2 + 2-(3-methyl-1-hydroxybutyl)thiamine diphosphate | mitochondria | 1.2.4.4 | BCKDHA and BCKDHB | 29752936
lipoamide to S-(3-methylbutanoyl)... conversion | lipoamide + 2-(3-methyl-1-hydroxybutyl)thiamine diphosphate → S-(3-methylbutanoyl)-dihydrolipoamide + thiamin-PP | mitochondria | 1.2.4.4 | BCKDHB and DBT and BCKDHA | 11839747, 12387880, 15576032
dihydrolipoamide branched chain transacylase E2 | CoA + S-(3-methylbutanoyl)-dihydrolipoamide → dihydrolipoamide + isovaleryl-CoA | mitochondria | 2.3.1.168 | DBT | 1943690
L-3-amino-isobutanoate:2-oxoglutarate aminotransferase | 2-methyl-3-oxopropanoate + glutamate ⇌ AKG + L-3-amino-isobutanoate | mitochondria | 2.6.1.22 | ABAT | -
L-Leucine:2-oxoglutarate aminotransferase | AKG + leucine → 4-methyl-2-oxopentanoate + glutamate | mitochondria | 2.6.1.42, 2.6.1.6 | BCAT2 | 12234469, 12504794, 8938168, 9681479, 974100
L-Leucine:2-oxoglutarate aminotransferase | AKG + isoleucine → 2-oxo-3-methylvalerate + glutamate | mitochondria | 2.6.1.42 | BCAT2 | 12234469, 12504794, 8938168, 9681479, 974100
2-Methyl-3-oxopropanoate:NAD+ oxidoreductase (CoA-propanoylating) | 2-methyl-3-oxopropanoate + CoA + NAD+ → CO2 + NADH + propanoyl-CoA | mitochondria | 1.2.1.27 | ALDH6A1 | 10989432, 1527093, 2768248, 8120000
propanoyl-CoA:carbon-dioxide ligase (ADP-forming) | ATP + HCO3- + propanoyl-CoA → ADP + H+ + methylmalonyl-CoA + Pi | mitochondria | 6.4.1.3 | PCCB and PCCA | 2740237, 6765947
Methylmalonyl-CoA epimerase | methylmalonyl-CoA → (R)-methylmalonyl-CoA | mitochondria | 5.1.99.1 | MCEE | 11481338, 2862845, 3071715, 13934211, 11481338
(S)-methylmalonyl-CoA carboxy-lyase (propanoyl-CoA-forming) | H+ + methylmalonyl-CoA → CO2 + propanoyl-CoA | mitochondria | 4.1.1.9 | MLYCD | -
Propionyladenylate:CoA propionyltransferase | AMP + H+ + propanoyl-CoA ⇌ CoA + propinol adenylate | mitochondria | 6.2.1.1, 6.2.1.17 | ACSS3 or ACSS2 or ACSS1 | 10843999, 1924964, 2009071, 2884217, 7341659
L-Leucine:2-oxoglutarate aminotransferase | AKG + isoleucine → 2-oxo-3-methylvalerate + glutamate | cytosol | 2.6.1.42 | BCAT1 | -
Formation of 2-Hydroxy-3-Methyl-Valerate | 2-oxo-3-methylvalerate + H+ + NADH ⇌ NAD+ + 2-Hydroxy-3-Methyl-Valerate | cytosol | 1.1.1.27 | LDHA or LDHB or LDHC or LDHAL6A | 26014429, 26059096
(S)-Methylmalonate semialdehyde:oxygen oxidoreductase | 2-methyl-3-oxopropanoate + H2O + O2 → H+ + H2O2 + methylmalonate | cytosol | 1.2.3.1 | AOX1 | 11569919, 16143537
(S)-Methylmalonate semialdehyde:NAD+ oxidoreductase | 2-methyl-3-oxopropanoate + H2O + NAD+ → 2 H+ + methylmalonate + NADH | cytosol | 1.2.1.3 | ALDH3A2 or ALDH2 or ALDH1B1 or ALDH9A1 or ALDH7A1 | 10947204, 10989432, 1527093, 16683190, 8120000, 8155713, 8634152, 9787093
L-Leucine:2-oxoglutarate aminotransferase | AKG + leucine → 4-methyl-2-oxopentanoate + glutamate | cytosol | 2.6.1.42, 2.6.1.6 | BCAT1 | -
4-methyl-2-oxopentanoate decarboxylation | 4-methyl-2-oxopentanoate + O2 → CO2 + 3-hydroxyisovaleric acid | cytosol | 1.13.11.- | ALOXE3 or ALOX12B | 11027593, 11027593, 11027593, 11027593
4-methyl-2-oxopentanoate reduction | 4-methyl-2-oxopentanoate + H+ + NADH ⇌ alpha-hydroxyisocaproic acid + NAD+ | cytosol | 1.1.1.- | DHRS2 or HTATIP2 or MDH1B or CBR4 or CTBP1 or BDH2 or HSD11B1L or SDR9C7 or SDR16C5 or SDR42E2 or SDR42E1 or WWOX or AKR1C1 or ADH5 or AKR1B10 or HSD17B11 or HSD17B8 or AKR1B15 | 6434570, 6688766
methylcrotonoyl-CoA carboxylase (2-methylglutaconic acid) | 2-methylglutaconic acid + CoA + H+ ⇌ 2-methylglutaconyl-CoA + H2O | mitochondria | 6.4.1.4 | MCCC1 and MCCC2 | 7059658
methylcrotonoyl-CoA carboxylase (2-methylglutaconyl-CoA) | 2-methylglutaconyl-CoA + ADP + H+ + Pi ⇌ ATP + HCO3- + tiglyl-CoA | mitochondria | 6.4.1.4 | MCCC1 and MCCC2 | 7059658
3-Methylcrotonoyl-CoA:carbon-dioxide ligase (ADP-forming) | 3-methylcrotonyl-CoA + ATP + HCO3- → 3-methylglutaconyl-CoA + ADP + H+ + Pi | mitochondria | 6.4.1.4 | MCCC1 and MCCC2 | 11401427
AU RNA binding methylglutaconyl-CoA hydratase (3-methylglutaconyl-CoA) | 3-methylglutaconyl-CoA + H2O ⇌ HMG-CoA | mitochondria | 4.2.1.18 | AUH | 3071703
Formation of 3-Methyl-Glutaconate | 3-methylglutaconyl-CoA + H2O → CoA + H+ + 3-Methyl-Glutaconate | mitochondria | - | - | 7603789
(2S,3S)-3-Hydroxy-2-methylbutanoyl-CoA hydro-liase | H2O + tiglyl-CoA → (S)-3-hydroxy-2-methylbutyryl-CoA | mitochondria | 4.2.1.17 | ECHS1 | 10671535, 12467702
(2S,3S)-3-hydroxy-2-methylbutanoyl-CoA:NAD+ oxidoreductase | (S)-3-hydroxy-2-methylbutyryl-CoA + NAD+ ⇌ 2-methylacetoacetyl-CoA + H+ + NADH | mitochondria | 1.1.1.178, 1.1.1.35 | HSD17B10 or HADH | 10329704, 7639524, 8687463
acetyl-CoA:propanoyl-CoA 2-C-acetyltransferase | 2-methylacetoacetyl-CoA + CoA → acetyl-CoA + propanoyl-CoA | mitochondria | 2.3.1.16 | HADHA and HADHB and ACAA2 | 10064897, 1121274, 15043762, 2575092, 6378901, 7958339
Acetylation of Isoleucine | acetyl-CoA + isoleucine → CoA + H+ + Acetyl Isoleucine (Chemspider Id: 9964364) | mitochondria | - | - | 24816252
Acetylation of Leucine | acetyl-CoA + leucine → CoA + H+ + N-Acetylleucine | mitochondria | - | - | 24816252
Formation of 2-Methyl-3-Hydroxy-Butyrate | (S)-3-hydroxy-2-methylbutyryl-CoA + H2O → CoA + H+ + 2-Methyl-3-Hydroxy-Butyrate | mitochondria | - | - | 10755375, 1861461, 8487503
Formation of 3-Hydroxy-3-Methyl-Glutarate | H2O + HMG-CoA → CoA + H+ + 3-Hydroxy-3-Methyl-Glutarate | cytosol | - | - | 11755680, 20470824
Formation of 3-Methyl-Glutarate | H+ + NADPH + 3-Methyl-Glutaconate → NADP+ + 3-Methyl-Glutarate | cytosol | - | - | 20882351, 21050883
Formation of 3-Hydroxy-Isovalerate | H2O + 3-hydroxyisovaleryl-CoA → CoA + H+ + 3-hydroxyisovaleric acid | mitochondria | - | - | 4684367, 7116632

Genes: MLYCD, HADHA, HADHB, ACAA2, PCCB, PCCA, MCEE, MMUT, BCAT2, BCAT1, ECHS1, HIBCH, HSD17B10, HIBADH, ALDH3A2, ALDH2, ALDH1B1, AOX1, ALDH9A1, ALDH7A1, ALDH6A1, MCCC1, MCCC2, AUH, AGXT2, ABAT, ACSS3, ACSS2, ACSS1, HADH, BCKDHB, DBT, BCKDHA, ALOXE3, ALOX12B, DHRS2, HTATIP2, MDH1B, CBR4, CTBP1, BDH2, HSD11B1L, SDR9C7, SDR16C5, SDR42E2, SDR42E1, WWOX, AKR1C1, ADH5, AKR1B10, HSD17B11, HSD17B8, AKR1B15, LDHA, LDHB, LDHC, LDHAL6A

Subsystem: Valine, leucine, and isoleucine metabolism